# De Novo Triacylglycerol Biosynthesis TG(20:4(5Z,8Z,11Z,14Z)/22:0/22:0) (SMP0068073, PW069083)

Organism: Mus musculus
Category: Metabolite Pathway / Metabolic

## Description
A triglyceride (TG, triacylglycerol, TAG, or triacylglyceride) is an ester derived from glycerol and three fatty acids. Triglycerides are the main constituents of body fat in humans and other animals, as well as vegetable fat. They are also present in the blood to enable the bidirectional transference of adipose fat and blood glucose from the liver, and are a major component of human skin oils (Wikipedia). De novo biosynthesis of triglycerides is also known as the phosphatidic acid pathway, and it is mainly associated with the liver and adipose tissue. All membrane-localized enzymes are coloured dark green in the image. First, dihydroxyacetone phosphate (or glycerone phosphate) from glycolysis is used by the cytosolic enzyme glycerol-3-phosphate dehydrogenase [NAD(+)] to synthesize sn-glycerol 3-phosphate. Second, the mitochondrial outer membrane enzyme glycerol-3-phosphate acyltransferase esterifies an acyl-group to the sn-1 position of sn-glycerol 3-phosphate to form 1-acyl-sn-glycerol 3-phosphate (lysophosphatidic acid or LPA). The next three steps are localized to the endoplasmic reticulum membrane. The enzyme 1-acyl-sn-glycerol-3-phosphate acyltransferase converts LPA into phosphatidic acid (1,2-diacyl-sn-glycerol 3-phosphate) by esterifying an acyl-group to the sn-2 position of the glycerol backbone. Next, magnesium-dependent phosphatidate phosphatase catalyzes the conversion of phosphatidic acid into diacylglycerol. Last, the enzyme diacylglycerol O-acyltransferase synthesizes triacylglycerol from diacylglycerol and a fatty acyl-CoA.

## Proteins
Diacylglycerol O-acyltransferase 1 (Dgat1, Q9Z2A7); Glycerol-3-phosphate acyltransferase 1, mitochondrial (Gpam, Q61586); Phosphatidate phosphatase LPIN1 (Lpin1, Q91ZP3); 1-acyl-sn-glycerol-3-phosphate acyltransferase beta (Agpat2, Q8K3K7); Glycerol-3-phosphate dehydrogenase [NAD(+)], cytoplasmic (Gpd1, P13707)

## Metabolites
Arachidonyl-CoA; Coenzyme A; DG(20:4(5Z,8Z,11Z,14Z)/22:0/0:0); Dihydroxyacetone phosphate; Docosanoyl-CoA; Glycerol 3-phosphate; Hydrogen Ion; LPA(20:4(5Z,8Z,11Z,14Z)/0:0); NAD; NADH; PA(20:4(5Z,8Z,11Z,14Z)/22:0); Phosphate; TG(20:4(5Z,8Z,11Z,14Z)/22:0/22:0); Water

## Reactions
1. NADH + Dihydroxyacetone phosphate + Hydrogen Ion => NAD + Glycerol 3-phosphate; catalyst: Glycerol-3-phosphate dehydrogenase [NAD(+)], cytoplasmic (Gpd1)
2. Arachidonyl-CoA + Glycerol 3-phosphate => Coenzyme A + LPA(20:4(5Z,8Z,11Z,14Z)/0:0); catalyst: Glycerol-3-phosphate acyltransferase 1, mitochondrial (Gpam)
3. Transport: LPA(20:4(5Z,8Z,11Z,14Z)/0:0) [Mitochondrial Outer Membrane] => LPA(20:4(5Z,8Z,11Z,14Z)/0:0) [Endoplasmic Reticulum Membrane]
4. LPA(20:4(5Z,8Z,11Z,14Z)/0:0) + Docosanoyl-CoA => Coenzyme A + PA(20:4(5Z,8Z,11Z,14Z)/22:0); catalyst: 1-acyl-sn-glycerol-3-phosphate acyltransferase beta (Agpat2)
5. PA(20:4(5Z,8Z,11Z,14Z)/22:0) + Water => DG(20:4(5Z,8Z,11Z,14Z)/22:0/0:0) + Phosphate; catalyst: Phosphatidate phosphatase LPIN1 (Lpin1)
6. DG(20:4(5Z,8Z,11Z,14Z)/22:0/0:0) + Docosanoyl-CoA => Coenzyme A + TG(20:4(5Z,8Z,11Z,14Z)/22:0/22:0); catalyst: Diacylglycerol O-acyltransferase 1 (Dgat1)

## Linked pathways
Glycolysis via Dihydroxyacetone phosphate

## References
PMID 8944226, PMID 3027100, PMID 3755721, PMID 3015943, PMID 11792863, PMID 11138012, PMID 16141072